1196169.3 (emmamglass/PATHGENN): Xylene degradation
Organism: Listeria monocytogenes serotype 1/2a str. 10-0933
4 reactions and 3 genes.
The model file names no subsystems; reactions are grouped by the subsystem or pathway that their identifiers have in BiGG, VMH, KEGG or MetaCyc, so a group may be only a fragment of its pathway.
Gene identifiers with a prefix, such as lmn:LM5578_0721, appear to be sequence matches in KEGG and can belong to other species.

reaction | equation | compartment | EC | gene rule | PMID
4-Methylcatechol:oxygen 2,3-oxidoreductase(decyclizing) | 4-Methylcatechol + O2 -> 2-Hydroxy-5-methyl-cis,cis-muconic semialdehyde + H+ | cytosol | 1.13.11.2 | lmn:LM5578_0721 | -
3-Methylcatechol:oxygen 2,3-oxidoreductase(decyclizing) | 3-Methylcatechol + O2 -> 2-Hydroxy-6-oxo-hept-2,4-dienoate + H+ | cytosol | 1.13.11.2 | lmn:LM5578_0721 | -
2-Hydroxy-5-Methyl-Cis,Cis-Muconate 2-Oxo-5-Methyl-Cis-Muconate Isomerase | 2-Hydroxy-5-methyl-cis,cis-muconate <-> 2-Oxo-5-methyl-cis-muconate | cytosol | 5.3.2.- | lmo:lmo2564 | -
Propanal:Nad+ Oxidoreductase (Coa-Acylating) | NAD + CoA + Propanal <-> NADH + H+ + Propionyl-CoA | cytosol | 1.2.1.-, 1.2.1.87 | lmn:LM5578_1238 | -

Genes: lmn:LM5578_0721, lmo:lmo2564, lmn:LM5578_1238